Naphthalene degradation in Gluconobacter oxydans H24
Subsystem of Path2Models BMID000000142172, a genome-scale metabolic model of Gluconobacter oxydans H24. It holds 2 reactions and 4 genes.
The model assigns no subsystems; reactions are grouped by the KEGG pathway of their KEGG reaction, so a group may be only a fragment of its pathway. Arrows are two-way because the pipeline did not curate directions.

reaction | equation | compartment | EC | gene rule | PMID
1-hydroxymethylnaphthalene:NAD+ oxidoreductase | H(+) + NADH(2-) + 1-naphthaldehyde <-> (1-naphthyl)methanol + NAD(+) | intracellular | 1.1.1.1 | B932_2071 or B932_2072 or B932_3501 or B932_3575 | -
(2-naphthyl)methanol:NAD+ oxidoreductase | H(+) + NADH(2-) + 2-naphthaldehyde <-> (2-naphthyl)methanol + NAD(+) | intracellular | 1.1.1.1, 1.1.1.90 | B932_2071 or B932_2072 or B932_3501 or B932_3575 | -